KBase model GCF_001586195.1: D-Glutamine and D-glutamate metabolism
Organism: Solibacillus silvestris
3 reactions and 3 genes.
The model file names no subsystems; reactions are grouped by the subsystem or pathway that their identifiers have in BiGG, VMH, KEGG or MetaCyc, so a group may be only a fragment of its pathway.

reaction | equation | compartment | EC | gene rule | PMID
UDP-N-acetylmuramate:L-alanine ligase (ADP-forming) | ATP + L-Alanine + UDP-MurNAc -> ADP + Phosphate + H+ + UDP-N-acetylmuramoyl-L-alanine | cytosol | 6.3.2.8 | SOLI23_RS12585 | -
UDP-N-acetylmuramoyl-L-alanine:D-glutamate ligase(ADP-forming) | ATP + D-Glutamate + UDP-N-acetylmuramoyl-L-alanine -> ADP + Phosphate + H+ + UDP-N-acetylmuramoyl-L-alanyl-D-glutamate | cytosol | 6.3.2.9 | SOLI23_RS03080 | -
glutamate racemase | L-Glutamate <-> D-Glutamate | cytosol | 5.1.1.3 | SOLI23_RS11975 | -

Genes: SOLI23_RS12585, SOLI23_RS03080, SOLI23_RS11975